One subsystem of P3_F8 (Mvgnu/glyclact), a genome-scale metabolic model of an organism or community that the file does not name: 3 reactions and 5 genes.
The model file names no subsystems; reactions are grouped by the subsystem or pathway that their identifiers have in BiGG, VMH, KEGG or MetaCyc, so a group may be only a fragment of its pathway.

- 2-Dehydro-D-gluconate + ATP + 2 H+ -> 6-Phospho-2-dehydro-D-gluconate + ADP in the cytosol. Dehydrogluconokinase (EC 2.7.1.13), encoded by PALJNNCD_03435. Rhea 10788, 10789; KEGG R02658; MetaNetX MNXR94789.
- 6-Phospho-2-dehydro-D-gluconate + NADPH <-> 6-Phospho-D-gluconate + 2 H+ + NADP+ in the cytosol. Phosphogluconate 2 dehydrogenase (EC 1.1.1.43), encoded by PALJNNCD_03857. Rhea 16817, 16818; KEGG R02034; MetaNetX MNXR102540.
- D-Gluconate [periplasm] + Ubiquinone-8 [cytosol] <-> 2-Dehydro-D-gluconate [periplasm] + Ubiquinol-8 [cytosol]. Gluconate 2 dehydrogenase  periplasm, encoded by PALJNNCD_03406 and PALJNNCD_04087 and PALJNNCD_04088.

Genes: PALJNNCD_03435, PALJNNCD_03406, PALJNNCD_04087, PALJNNCD_04088, PALJNNCD_03857

Subsystem: Glycolysis